A KEGG organism pathway
Organism: Hydrogenophaga sp. YM1 (Prokaryotes > Bacteria > Betaproteobacteria > Hydrogenophaga)
Derived from the reference map by orthology, which does not show that the pathway is active here.

[Reactions]
- Anthranilate => Catechol. Anthranilate + Oxygen + NADH + H+ <=> Catechol + Ammonia + CO2 + NAD+ (R00823, EC 1.14.12.1). Catalysed by anthranilate 1,2-dioxygenase large subunit: JNX00_08640; anthranilate 1,2-dioxygenase small subunit: JNX00_08635.
- Anthranilate => Catechol. Anthranilate + Oxygen + NADPH + H+ <=> Catechol + Ammonia + CO2 + NADP+ (R00825, EC 1.14.12.1). Catalysed by anthranilate 1,2-dioxygenase large subunit: JNX00_08640; anthranilate 1,2-dioxygenase small subunit: JNX00_08635.
- Anthranilate => Anthraniloyl-CoA. ATP + Anthranilate + CoA <=> AMP + Diphosphate + Anthraniloyl-CoA (R00982, EC 6.2.1.32). Catalysed by 2-aminobenzoate-CoA ligase: JNX00_18325.
- Anthraniloyl-CoA => 2-Amino-5-oxocyclohex-1-enecarbonyl-CoA. Anthraniloyl-CoA + Oxygen + 2 NADH + 2 H+ <=> 2-Amino-5-oxocyclohex-1-enecarbonyl-CoA + H2O + 2 NAD+ (R03998, EC 1.14.13.40). Catalysed by anthraniloyl-CoA monooxygenase: JNX00_18305.
- Anthraniloyl-CoA => 2-Amino-5-oxocyclohex-1-enecarbonyl-CoA. Anthraniloyl-CoA + Oxygen + 2 NADPH + 2 H+ <=> 2-Amino-5-oxocyclohex-1-enecarbonyl-CoA + H2O + 2 NADP+ (R03999, EC 1.14.13.40). Catalysed by anthraniloyl-CoA monooxygenase: JNX00_18305.
- Benzoate => Benzoyl-CoA. ATP + Benzoate + CoA <=> AMP + Diphosphate + Benzoyl-CoA (R01422, EC 6.2.1.25). Catalysed by benzoate-CoA ligase: JNX00_17220.
- Vanillate => 3,4-Dihydroxybenzoate. Vanillate + Oxygen + NADH + H+ <=> 3,4-Dihydroxybenzoate + NAD+ + H2O + Formaldehyde (R05274, EC 1.14.13.82). Catalysed by vanillate monooxygenase: JNX00_10565; vanillate monooxygenase ferredoxin subunit: JNX00_00510, JNX00_02505, JNX00_03430, JNX00_10575, JNX00_20245.
- 3,4-Dihydroxybenzoate => 4-Carboxy-2-hydroxymuconate semialdehyde. 3,4-Dihydroxybenzoate + Oxygen <=> 4-Carboxy-2-hydroxymuconate semialdehyde (R01632, EC 1.13.11.8). Catalysed by protocatechuate 4,5-dioxygenase, alpha chain: ligA (JNX00_11380); protocatechuate 4,5-dioxygenase, beta chain: JNX00_11385.
- 4-Hydroxybenzaldehyde => 4-Hydroxybenzoate. 4-Hydroxybenzaldehyde + NAD+ + H2O <=> 4-Hydroxybenzoate + NADH + H+ (R01293, EC 1.2.1.28). Catalysed by benzaldehyde dehydrogenase (NAD): JNX00_21465.
- (S)-4-Hydroxymandelate => 4-Hydroxyphenylglyoxylate. (S)-4-Hydroxymandelate + Acceptor <=> 4-Hydroxyphenylglyoxylate + Reduced acceptor (R04160, EC 1.1.99.31). Catalysed by (S)-mandelate dehydrogenase: JNX00_21385.
- (S)-Mandelate => alpha-Oxo-benzeneacetic acid. (S)-Mandelate + FMN <=> alpha-Oxo-benzeneacetic acid + Reduced FMN (R07664, EC 1.1.99.31). Catalysed by (S)-mandelate dehydrogenase: JNX00_21385.
- Benzaldehyde => Benzoate. Benzaldehyde + NAD+ + H2O <=> Benzoate + NADH + H+ (R01419, EC 1.2.1.28). Catalysed by benzaldehyde dehydrogenase (NAD): JNX00_21465.
- Nitrobenzene => Catechol. Nitrobenzene + Oxygen + NADH + H+ <=> Catechol + Nitrite + NAD+ (R07706, EC 1.14.12.23). Catalysed by naphthalene 1,2-dioxygenase ferredoxin component: JNX00_11260, JNX00_12205, JNX00_19095; naphthalene 1,2-dioxygenase ferredoxin reductase component: JNX00_12180.
- Crotonoyl-CoA => (S)-3-Hydroxybutanoyl-CoA. (S)-3-Hydroxybutanoyl-CoA <=> Crotonoyl-CoA + H2O (R03026, EC 4.2.1.17). Catalysed by enoyl-CoA hydratase: JNX00_17030, JNX00_17780.
- Benzamide => Benzoate. Benzamide + H2O <=> Benzoate + Ammonia (R05590, EC 3.5.1.4). Catalysed by amidase: JNX00_00165, JNX00_03740, JNX00_07030, JNX00_08135.
- 3-O-Methylgallate => 2-Pyrone-4,6-dicarboxylate. 3-O-Methylgallate + Oxygen <=> 2-Pyrone-4,6-dicarboxylate + Methanol (R04280, EC 1.13.11.8). Catalysed by protocatechuate 4,5-dioxygenase, alpha chain: ligA; protocatechuate 4,5-dioxygenase, beta chain: JNX00_11385.
- 2-Pyrone-4,6-dicarboxylate => (1E)-4-Oxobut-1-ene-1,2,4-tricarboxylate. 2-Pyrone-4,6-dicarboxylate + H2O <=> (1E)-4-Oxobut-1-ene-1,2,4-tricarboxylate (R04277, EC 3.1.1.57). Catalysed by 2-pyrone-4,6-dicarboxylate lactonase: JNX00_11375.
- Gallate => (1E)-4-Oxobut-1-ene-1,2,4-tricarboxylate. Gallate + Oxygen <=> (1E)-4-Oxobut-1-ene-1,2,4-tricarboxylate (R09565, EC 1.13.11.8). Catalysed by protocatechuate 4,5-dioxygenase, alpha chain: ligA; protocatechuate 4,5-dioxygenase, beta chain: JNX00_11385.
- 3-O-Methylgallate => 4-Carboxy-2-hydroxy-6-methoxy-6-oxohexa-2,4-dienoate. 3-O-Methylgallate + Oxygen <=> 4-Carboxy-2-hydroxy-6-methoxy-6-oxohexa-2,4-dienoate (R09272, EC 1.13.11.8). Catalysed by protocatechuate 4,5-dioxygenase, alpha chain: ligA; protocatechuate 4,5-dioxygenase, beta chain: JNX00_11385.
- Links 4-Nitrobenzoate and 4-Hydroxylaminobenzoate. 4-Nitrobenzoate + 2 NADPH + 2 H+ <=> 4-Hydroxylaminobenzoate + 2 NADP+ + H2O (R13557, EC 1.7.1.-). Catalysed by 4-nitrobenzoate reductase: JNX00_03500.
- Links 4-Hydroxylaminobenzoate and 3,4-Dihydroxybenzoate. 4-Hydroxylaminobenzoate + H2O <=> 3,4-Dihydroxybenzoate + Ammonia (R13558, EC 4.3.3.-). Catalysed by 4-hydroxylaminobenzoate lyase: JNX00_03495.
- 2-Hydroxy-2-hydropyrone-4,6-dicarboxylate + NAD+ <=> 2-Pyrone-4,6-dicarboxylate + NADH + H+ (R04278, EC 1.1.1.312). Catalysed by 2-hydroxy-4-carboxymuconate semialdehyde hemiacetal dehydrogenase: JNX00_11390.
- 2-Hydroxy-2-hydropyrone-4,6-dicarboxylate + NADP+ <=> 2-Pyrone-4,6-dicarboxylate + NADPH + H+ (R04279, EC 1.1.1.312). Catalysed by 2-hydroxy-4-carboxymuconate semialdehyde hemiacetal dehydrogenase: JNX00_11390.

Name of this pathway: Aminobenzoate degradation - Hydrogenophaga sp. YM1
KEGG pathway hyy00627
Class: Metabolism > Xenobiotics biodegradation and metabolism
